Pathway: Biosynthesis of secondary metabolites - Candidatus Endomicrobiellum trichonymphae Rs-D17 genomovar Ri2008 (part 1 of 2)
KEGG pathway rsd01110
Organism: Candidatus Endomicrobiellum trichonymphae Rs-D17 genomovar Ri2008 (Prokaryotes > Bacteria > Elusimicrobiota > Endomicrobiellum)
The steps and any description are KEGG's general ones. This genome's genes are matched to them by orthology.
Only part of this genome's gene assignments is listed here.
Class: Pathway map

## Valine/isoleucine biosynthesis, pyruvate => valine / 2-oxobutanoate => isoleucine (module M00019, complete in this genome)
(1) Pyruvate <=> (S)-2-Acetolactate. (S)-2-Acetolactate + CO2 <=> 2 Pyruvate (R00226, EC 2.2.1.6). Catalysed by acetolactate synthase I/II/III large subunit: TGRD_675, TGRD_686; acetolactate synthase I/III small subunit: TGRD_674, TGRD_685.
(2) (S)-2-Acetolactate <=> 3-Hydroxy-3-methyl-2-oxobutanoic acid (R05071, EC 1.1.1.86). Catalysed by ketol-acid reductoisomerase: TGRD_684, TGRD_673.
(3) 3-Hydroxy-3-methyl-2-oxobutanoic acid <=> (R)-2,3-Dihydroxy-3-methylbutanoate. (R)-2,3-Dihydroxy-3-methylbutanoate + NADP+ <=> 3-Hydroxy-3-methyl-2-oxobutanoic acid + NADPH + H+ (R04440, EC 1.1.1.86). Catalysed by ketol-acid reductoisomerase: TGRD_684, TGRD_673.
* Alternative to steps 2-3: (S)-2-Acetolactate => (R)-2,3-Dihydroxy-3-methylbutanoate. (R)-2,3-Dihydroxy-3-methylbutanoate + NADP+ <=> (S)-2-Acetolactate + NADPH + H+ (R04439, EC 1.1.1.86). Catalysed by ketol-acid reductoisomerase: TGRD_684, TGRD_673.
(4) (R)-2,3-Dihydroxy-3-methylbutanoate <=> 3-Methyl-2-oxobutanoic acid. (R)-2,3-Dihydroxy-3-methylbutanoate <=> 3-Methyl-2-oxobutanoic acid + H2O (R04441, EC 4.2.1.9). Catalysed by dihydroxy-acid dehydratase: TGRD_676, TGRD_687.
(5) 3-Methyl-2-oxobutanoic acid <=> L-Valine. L-Valine + 2-Oxoglutarate <=> 3-Methyl-2-oxobutanoic acid + L-Glutamate (R01214, EC 2.6.1.42). Catalysed by branched-chain amino acid aminotransferase: TGRD_635, TGRD_646.
(6) New starting compound: 2-Oxobutanoate <=> (S)-2-Aceto-2-hydroxybutanoate. Pyruvate + 2-Oxobutanoate <=> (S)-2-Aceto-2-hydroxybutanoate + CO2 (R08648, EC 2.2.1.6). Catalysed by acetolactate synthase I/II/III large subunit: TGRD_675, TGRD_686; acetolactate synthase I/III small subunit: TGRD_674, TGRD_685.
(7) (S)-2-Aceto-2-hydroxybutanoate <=> (R)-3-Hydroxy-3-methyl-2-oxopentanoate (R05069, EC 1.1.1.86). Catalysed by ketol-acid reductoisomerase: TGRD_684, TGRD_673.
(8) (R)-3-Hydroxy-3-methyl-2-oxopentanoate <=> (R)-2,3-Dihydroxy-3-methylpentanoate. (R)-2,3-Dihydroxy-3-methylpentanoate + NADP+ <=> (R)-3-Hydroxy-3-methyl-2-oxopentanoate + NADPH + H+ (R05068, EC 1.1.1.86). Catalysed by ketol-acid reductoisomerase: TGRD_684, TGRD_673.
(9) (R)-2,3-Dihydroxy-3-methylpentanoate <=> (S)-3-Methyl-2-oxopentanoic acid. (R)-2,3-Dihydroxy-3-methylpentanoate <=> (S)-3-Methyl-2-oxopentanoic acid + H2O (R05070, EC 4.2.1.9). Catalysed by dihydroxy-acid dehydratase: TGRD_676, TGRD_687.
(10) (S)-3-Methyl-2-oxopentanoic acid <=> L-Isoleucine. L-Isoleucine + 2-Oxoglutarate <=> (S)-3-Methyl-2-oxopentanoic acid + L-Glutamate (R02199, EC 2.6.1.42). Catalysed by branched-chain amino acid aminotransferase: TGRD_635, TGRD_646.

## Lysine biosynthesis, DAP aminotransferase pathway, aspartate => lysine (module M00527, complete in this genome)
(1) L-Aspartate <=> 4-Phospho-L-aspartate. ATP + L-Aspartate <=> ADP + 4-Phospho-L-aspartate (R00480, EC 2.7.2.4). Catalysed by aspartate kinase: TGRD_724, TGRD_732.
(2) 4-Phospho-L-aspartate <=> L-Aspartate 4-semialdehyde. L-Aspartate 4-semialdehyde + Orthophosphate + NADP+ <=> 4-Phospho-L-aspartate + NADPH + H+ (R02291, EC 1.2.1.11). Catalysed by aspartate-semialdehyde dehydrogenase: TGRD_448, TGRD_452.
(3) L-Aspartate 4-semialdehyde <=> (2S,4S)-4-Hydroxy-2,3,4,5-tetrahydrodipicolinate. L-Aspartate 4-semialdehyde + Pyruvate <=> (2S,4S)-4-Hydroxy-2,3,4,5-tetrahydrodipicolinate + H2O (R10147, EC 4.3.3.7). Catalysed by 4-hydroxy-tetrahydrodipicolinate synthase: TGRD_630, TGRD_641.
(4) (2S,4S)-4-Hydroxy-2,3,4,5-tetrahydrodipicolinate <=> 2,3,4,5-Tetrahydrodipicolinate. 2,3,4,5-Tetrahydrodipicolinate + NAD+ + H2O <=> (2S,4S)-4-Hydroxy-2,3,4,5-tetrahydrodipicolinate + NADH + H+ (R04198, EC 1.17.1.8). Catalysed by 4-hydroxy-tetrahydrodipicolinate reductase: TGRD_629, TGRD_640. Alternatively: 2,3,4,5-Tetrahydrodipicolinate + NADP+ + H2O <=> (2S,4S)-4-Hydroxy-2,3,4,5-tetrahydrodipicolinate + NADPH + H+ (R04199, EC 1.17.1.8). Catalysed by 4-hydroxy-tetrahydrodipicolinate reductase: TGRD_629, TGRD_640.
(5) 2,3,4,5-Tetrahydrodipicolinate <=> LL-2,6-Diaminoheptanedioate. LL-2,6-Diaminoheptanedioate + 2-Oxoglutarate <=> 2,3,4,5-Tetrahydrodipicolinate + L-Glutamate + H2O (R07613, EC 2.6.1.83). Catalysed by LL-diaminopimelate aminotransferase: TGRD_628, TGRD_639.
(6) LL-2,6-Diaminoheptanedioate <=> meso-2,6-Diaminoheptanedioate (R02735, EC 5.1.1.7). Catalysed by diaminopimelate epimerase: TGRD_642.
(7) meso-2,6-Diaminoheptanedioate <=> L-Lysine. meso-2,6-Diaminoheptanedioate <=> L-Lysine + CO2 (R00451, EC 4.1.1.20). Catalysed by diaminopimelate decarboxylase: TGRD_632, TGRD_643.

## Shikimate pathway, phosphoenolpyruvate + erythrose-4P => chorismate (module M00022, complete in this genome)
(1) Phosphoenolpyruvate + D-Erythrose 4-phosphate <=> 2-Dehydro-3-deoxy-D-arabino-heptonate 7-phosphate. Phosphoenolpyruvate + D-Erythrose 4-phosphate + H2O <=> 2-Dehydro-3-deoxy-D-arabino-heptonate 7-phosphate + Orthophosphate (R01826, EC 2.5.1.54). Catalysed by 3-deoxy-7-phosphoheptulonate synthase: TGRD_544, TGRD_654, TGRD_664.
(2) 2-Dehydro-3-deoxy-D-arabino-heptonate 7-phosphate <=> 3-Dehydroquinate. 2-Dehydro-3-deoxy-D-arabino-heptonate 7-phosphate <=> 3-Dehydroquinate + Orthophosphate (R03083, EC 4.2.3.4). Catalysed by 3-dehydroquinate synthase: TGRD_193.
(3) 3-Dehydroquinate <=> 3-Dehydroshikimate. 3-Dehydroquinate <=> 3-Dehydroshikimate + H2O (R03084, EC 4.2.1.10). Catalysed by 3-dehydroquinate dehydratase II: TGRD_191, TGRD_192.
(4) 3-Dehydroshikimate <=> Shikimate. Shikimate + NADP+ <=> 3-Dehydroshikimate + NADPH + H+ (R02413, EC 1.1.1.25). Catalysed by shikimate dehydrogenase: TGRD_684, TGRD_695.
(5) Shikimate <=> Shikimate 3-phosphate. ATP + Shikimate <=> ADP + Shikimate 3-phosphate (R02412, EC 2.7.1.71). Catalysed by shikimate kinase: TGRD_281, TGRD_283.
(6) Shikimate 3-phosphate <=> 5-O-(1-Carboxyvinyl)-3-phosphoshikimate. Phosphoenolpyruvate + Shikimate 3-phosphate <=> Orthophosphate + 5-O-(1-Carboxyvinyl)-3-phosphoshikimate (R03460, EC 2.5.1.19). Catalysed by 3-phosphoshikimate 1-carboxyvinyltransferase: TGRD_653, TGRD_663.
(7) 5-O-(1-Carboxyvinyl)-3-phosphoshikimate <=> Chorismate. 5-O-(1-Carboxyvinyl)-3-phosphoshikimate <=> Chorismate + Orthophosphate (R01714, EC 4.2.3.5). Catalysed by chorismate synthase: TGRD_280, TGRD_282.

## Tryptophan biosynthesis, chorismate => tryptophan (module M00023, complete in this genome)
(1) Chorismate <=> Anthranilate. Chorismate + Ammonia <=> Anthranilate + Pyruvate + H2O (R00985, EC 4.1.3.27). Catalysed by anthranilate synthase component I: TGRD_116; anthranilate synthase component II: TGRD_117. Alternatively: Chorismate + L-Glutamine <=> Anthranilate + Pyruvate + L-Glutamate (R00986, EC 4.1.3.27). Catalysed by anthranilate synthase component I: TGRD_116; anthranilate synthase component II: TGRD_117.
(2) Anthranilate <=> N-(5-Phospho-D-ribosyl)anthranilate. N-(5-Phospho-D-ribosyl)anthranilate + Diphosphate <=> Anthranilate + 5-Phospho-alpha-D-ribose 1-diphosphate (R01073, EC 2.4.2.18). Catalysed by anthranilate phosphoribosyltransferase: TGRD_118.
(3) N-(5-Phospho-D-ribosyl)anthranilate <=> 1-(2-Carboxyphenylamino)-1-deoxy-D-ribulose 5-phosphate (R03509, EC 5.3.1.24). Catalysed by phosphoribosylanthranilate isomerase: TGRD_120, TGRD_493.
(4) 1-(2-Carboxyphenylamino)-1-deoxy-D-ribulose 5-phosphate <=> Indoleglycerol phosphate. 1-(2-Carboxyphenylamino)-1-deoxy-D-ribulose 5-phosphate <=> Indoleglycerol phosphate + CO2 + H2O (R03508, EC 4.1.1.48). Catalysed by indole-3-glycerol phosphate synthase: TGRD_119.
(5) Indoleglycerol phosphate <=> L-Tryptophan. L-Serine + Indoleglycerol phosphate <=> L-Tryptophan + D-Glyceraldehyde 3-phosphate + H2O (R02722, EC 4.2.1.20). Catalysed by tryptophan synthase alpha chain: TGRD_122; tryptophan synthase beta chain: TGRD_121.

## Threonine biosynthesis, aspartate => homoserine => threonine (module M00018, complete in this genome)
(1) L-Aspartate <=> 4-Phospho-L-aspartate. Reaction R00480 (TGRD_724, TGRD_732), as in step 1 of module M00527.
(2) 4-Phospho-L-aspartate <=> L-Aspartate 4-semialdehyde. Reaction R02291 (TGRD_448, TGRD_452), as in step 2 of module M00527.
(3) L-Aspartate 4-semialdehyde <=> L-Homoserine. L-Homoserine + NAD+ <=> L-Aspartate 4-semialdehyde + NADH + H+ (R01773, EC 1.1.1.3). Catalysed by homoserine dehydrogenase: TGRD_559, TGRD_569. Alternatively: L-Homoserine + NADP+ <=> L-Aspartate 4-semialdehyde + NADPH + H+ (R01775, EC 1.1.1.3). Catalysed by homoserine dehydrogenase: TGRD_559, TGRD_569.
(4) L-Homoserine <=> O-Phospho-L-homoserine. ATP + L-Homoserine <=> ADP + O-Phospho-L-homoserine (R01771, EC 2.7.1.39). Catalysed by homoserine kinase: TGRD_725, TGRD_733.
(5) O-Phospho-L-homoserine <=> L-Threonine. O-Phospho-L-homoserine + H2O <=> L-Threonine + Orthophosphate (R01466, EC 4.2.3.1). Catalysed by threonine synthase: TGRD_034.

## Leucine biosynthesis, 2-oxoisovalerate => 2-oxoisocaproate (module M00432, complete in this genome)
(1) 3-Methyl-2-oxobutanoic acid + Acetyl-CoA <=> alpha-Isopropylmalate. alpha-Isopropylmalate + CoA <=> Acetyl-CoA + 3-Methyl-2-oxobutanoic acid + H2O (R01213, EC 2.3.3.13). Catalysed by 2-isopropylmalate synthase: TGRD_452, TGRD_456, TGRD_723, TGRD_731.
(2) alpha-Isopropylmalate <=> (2R,3S)-3-Isopropylmalate. alpha-Isopropylmalate <=> 2-Isopropylmaleate + H2O (R03968, EC 4.2.1.33). Catalysed by 3-isopropylmalate/(R)-2-methylmalate dehydratase large subunit: TGRD_451, TGRD_455; 3-isopropylmalate/(R)-2-methylmalate dehydratase small subunit: TGRD_454. Then: (2R,3S)-3-Isopropylmalate <=> 2-Isopropylmaleate + H2O (R04001, EC 4.2.1.33). Catalysed by 3-isopropylmalate/(R)-2-methylmalate dehydratase large subunit: TGRD_451, TGRD_455; 3-isopropylmalate/(R)-2-methylmalate dehydratase small subunit: TGRD_454.
(3) (2R,3S)-3-Isopropylmalate => 4-Methyl-2-oxopentanoate. (2R,3S)-3-Isopropylmalate + NAD+ <=> (2S)-2-Isopropyl-3-oxosuccinate + NADH + H+ (R04426, EC 1.1.1.85). Catalysed by 3-isopropylmalate dehydrogenase: TGRD_449, TGRD_453. Then: 4-Methyl-2-oxopentanoate + CO2 <=> (2S)-2-Isopropyl-3-oxosuccinate (R01652). Non-enzymatic.

## Riboflavin biosynthesis, plants and bacteria, GTP => riboflavin/FMN/FAD (module M00125, partly present)
(1) GTP <=> 2,5-Diamino-6-(5-phospho-D-ribosylamino)pyrimidin-4(3H)-one. GTP + 4 H2O <=> Formate + 2,5-Diamino-6-(5-phospho-D-ribosylamino)pyrimidin-4(3H)-one + 2 Orthophosphate (R00425, EC 3.5.4.25). Catalysed by 3,4-dihydroxy 2-butanone 4-phosphate synthase / GTP cyclohydrolase II: TGRD_519, TGRD_529.
(2) 2,5-Diamino-6-(5-phospho-D-ribosylamino)pyrimidin-4(3H)-one <=> 5-Amino-6-(5'-phosphoribosylamino)uracil. 2,5-Diamino-6-(5-phospho-D-ribosylamino)pyrimidin-4(3H)-one + H2O <=> 5-Amino-6-(5'-phosphoribosylamino)uracil + Ammonia (R03459, EC 3.5.4.26). Catalysed by diaminohydroxyphosphoribosylaminopyrimidine deaminase / 5-amino-6-(5-phosphoribosylamino)uracil reductase: TGRD_521, TGRD_531.
(3) 5-Amino-6-(5'-phosphoribosylamino)uracil <=> 5-Amino-6-(5'-phospho-D-ribitylamino)uracil. 5-Amino-6-(5'-phospho-D-ribitylamino)uracil + NADP+ <=> 5-Amino-6-(5'-phosphoribosylamino)uracil + NADPH + H+ (R03458, EC 1.1.1.193). Catalysed by diaminohydroxyphosphoribosylaminopyrimidine deaminase / 5-amino-6-(5-phosphoribosylamino)uracil reductase: TGRD_521, TGRD_531.
(4) 5-Amino-6-(5'-phospho-D-ribitylamino)uracil <=> 5-Amino-6-(1-D-ribitylamino)uracil. Reaction R07280.
(5) New starting compound: D-Ribulose 5-phosphate <=> L-3,4-Dihydroxybutan-2-one 4-phosphate. D-Ribulose 5-phosphate <=> L-3,4-Dihydroxybutan-2-one 4-phosphate + Formate (R07281, EC 4.1.99.12). Catalysed by 3,4-dihydroxy 2-butanone 4-phosphate synthase / GTP cyclohydrolase II: TGRD_519, TGRD_529.
(6) 5-Amino-6-(1-D-ribitylamino)uracil + L-3,4-Dihydroxybutan-2-one 4-phosphate <=> 6,7-Dimethyl-8-(D-ribityl)lumazine. 5-Amino-6-(1-D-ribitylamino)uracil + L-3,4-Dihydroxybutan-2-one 4-phosphate <=> 6,7-Dimethyl-8-(D-ribityl)lumazine + 2 H2O + Orthophosphate (R04457, EC 2.5.1.78). Catalysed by 6,7-dimethyl-8-ribityllumazine synthase: TGRD_518, TGRD_528.
(7) 6,7-Dimethyl-8-(D-ribityl)lumazine <=> Riboflavin. 2 6,7-Dimethyl-8-(D-ribityl)lumazine <=> Riboflavin + 5-Amino-6-(1-D-ribitylamino)uracil (R00066, EC 2.5.1.9). Catalysed by riboflavin synthase: TGRD_520, TGRD_530.
(8) Riboflavin <=> FMN. ATP + Riboflavin <=> ADP + FMN (R00549, EC 2.7.1.26). Catalysed by riboflavin kinase / FMN adenylyltransferase: TGRD_239.
(9) FMN <=> FAD. ATP + FMN <=> Diphosphate + FAD (R00161, EC 2.7.7.2). Catalysed by riboflavin kinase / FMN adenylyltransferase: TGRD_239.

## Histidine biosynthesis, PRPP => histidine (module M00026, partly present)
(1) 5-Phospho-alpha-D-ribose 1-diphosphate <=> 1-(5-Phospho-D-ribosyl)-ATP. 1-(5-Phospho-D-ribosyl)-ATP + Diphosphate <=> ATP + 5-Phospho-alpha-D-ribose 1-diphosphate (R01071, EC 2.4.2.17). Catalysed by ATP phosphoribosyltransferase: TGRD_175, TGRD_176.
(2) 1-(5-Phospho-D-ribosyl)-ATP <=> Phosphoribosyl-AMP. Reaction R04035.
(3) Phosphoribosyl-AMP <=> 5-(5-Phospho-D-ribosylaminoformimino)-1-(5-phosphoribosyl)-imidazole-4-carboxamide. Phosphoribosyl-AMP + H2O <=> 5-(5-Phospho-D-ribosylaminoformimino)-1-(5-phosphoribosyl)-imidazole-4-carboxamide (R04037, EC 3.5.4.19). Catalysed by phosphoribosyl-AMP cyclohydrolase: TGRD_494.
(4) 5-(5-Phospho-D-ribosylaminoformimino)-1-(5-phosphoribosyl)-imidazole-4-carboxamide <=> N-(5'-Phospho-D-1'-ribulosylformimino)-5-amino-1-(5''-phospho-D-ribosyl)-4-imidazolecarboxamide (R04640, EC 5.3.1.16). Catalysed by phosphoribosylformimino-5-aminoimidazole carboxamide ribotide isomerase: TGRD_489, TGRD_496.
(5) N-(5'-Phospho-D-1'-ribulosylformimino)-5-amino-1-(5''-phospho-D-ribosyl)-4-imidazolecarboxamide <=> D-erythro-1-(Imidazol-4-yl)glycerol 3-phosphate. N-(5'-Phospho-D-1'-ribulosylformimino)-5-amino-1-(5''-phospho-D-ribosyl)-4-imidazolecarboxamide + L-Glutamine <=> D-erythro-1-(Imidazol-4-yl)glycerol 3-phosphate + 1-(5'-Phosphoribosyl)-5-amino-4-imidazolecarboxamide + L-Glutamate (R04558, EC 4.3.2.10). Catalysed by imidazole glycerol-phosphate synthase subunit HisF: TGRD_488, TGRD_495; imidazole glycerol-phosphate synthase subunit HisH: TGRD_490, TGRD_497.
(6) D-erythro-1-(Imidazol-4-yl)glycerol 3-phosphate <=> 3-(Imidazol-4-yl)-2-oxopropyl phosphate. D-erythro-1-(Imidazol-4-yl)glycerol 3-phosphate <=> 3-(Imidazol-4-yl)-2-oxopropyl phosphate + H2O (R03457, EC 4.2.1.19). Catalysed by imidazoleglycerol-phosphate dehydratase: TGRD_498.
(7) 3-(Imidazol-4-yl)-2-oxopropyl phosphate <=> L-Histidinol phosphate. L-Histidinol phosphate + 2-Oxoglutarate <=> 3-(Imidazol-4-yl)-2-oxopropyl phosphate + L-Glutamate (R03243, EC 2.6.1.9). Catalysed by histidinol-phosphate aminotransferase: TGRD_535, TGRD_545, TGRD_665.
(8) L-Histidinol phosphate <=> L-Histidinol. Reaction R03013.
(9) L-Histidinol <=> L-Histidinal. L-Histidinol + NAD+ <=> L-Histidinal + NADH + H+ (R03012, EC 1.1.1.23). Catalysed by histidinol dehydrogenase: TGRD_492, TGRD_499.
(10) L-Histidinal <=> L-Histidine. L-Histidinal + H2O + NAD+ <=> L-Histidine + NADH + H+ (R01163, EC 1.1.1.23). Catalysed by histidinol dehydrogenase: TGRD_492, TGRD_499.

## C5 isoprenoid biosynthesis, non-mevalonate pathway (module M00096, partly present)
(1) D-Glyceraldehyde 3-phosphate + Pyruvate <=> 1-Deoxy-D-xylulose 5-phosphate. Pyruvate + D-Glyceraldehyde 3-phosphate <=> 1-Deoxy-D-xylulose 5-phosphate + CO2 (R05636, EC 2.2.1.7). Catalysed by 1-deoxy-D-xylulose-5-phosphate synthase: TGRD_323, TGRD_326.
(2) 1-Deoxy-D-xylulose 5-phosphate <=> 2-C-Methyl-D-erythritol 4-phosphate. 2-C-Methyl-D-erythritol 4-phosphate + NADP+ <=> 1-Deoxy-D-xylulose 5-phosphate + NADPH + H+ (R05688, EC 1.1.1.267). Catalysed by 1-deoxy-D-xylulose-5-phosphate reductoisomerase: TGRD_405, TGRD_409.
(3) 2-C-Methyl-D-erythritol 4-phosphate <=> 4-(Cytidine 5'-diphospho)-2-C-methyl-D-erythritol. 2-C-Methyl-D-erythritol 4-phosphate + CTP <=> 4-(Cytidine 5'-diphospho)-2-C-methyl-D-erythritol + Diphosphate (R05633, EC 2.7.7.60). Catalysed by 2-C-methyl-D-erythritol 4-phosphate cytidylyltransferase: TGRD_694.
(4) 4-(Cytidine 5'-diphospho)-2-C-methyl-D-erythritol <=> 2-Phospho-4-(cytidine 5'-diphospho)-2-C-methyl-D-erythritol. 4-(Cytidine 5'-diphospho)-2-C-methyl-D-erythritol + ATP <=> 2-Phospho-4-(cytidine 5'-diphospho)-2-C-methyl-D-erythritol + ADP (R05634, EC 2.7.1.148). Catalysed by 4-diphosphocytidyl-2-C-methyl-D-erythritol kinase: TGRD_504, TGRD_514.
(5) 2-Phospho-4-(cytidine 5'-diphospho)-2-C-methyl-D-erythritol <=> 2-C-Methyl-D-erythritol 2,4-cyclodiphosphate. 2-Phospho-4-(cytidine 5'-diphospho)-2-C-methyl-D-erythritol <=> 2-C-Methyl-D-erythritol 2,4-cyclodiphosphate + CMP (R05637, EC 4.6.1.12). Catalysed by 2-C-methyl-D-erythritol 2,4-cyclodiphosphate synthase: TGRD_693.
(6) 2-C-Methyl-D-erythritol 2,4-cyclodiphosphate <=> 1-Hydroxy-2-methyl-2-butenyl 4-diphosphate. 2-C-Methyl-D-erythritol 2,4-cyclodiphosphate + 2 Reduced ferredoxin <=> 1-Hydroxy-2-methyl-2-butenyl 4-diphosphate + H2O + 2 Oxidized ferredoxin (R08689, EC 1.17.7.1). Catalysed by (E)-4-hydroxy-3-methylbut-2-enyl-diphosphate synthase: TGRD_406, TGRD_410. Alternatively: 1-Hydroxy-2-methyl-2-butenyl 4-diphosphate + H2O + Oxidized flavodoxin <=> 2-C-Methyl-D-erythritol 2,4-cyclodiphosphate + Reduced flavodoxin (R10859, EC 1.17.7.3). Catalysed by (E)-4-hydroxy-3-methylbut-2-enyl-diphosphate synthase: TGRD_406, TGRD_410.
(7) 1-Hydroxy-2-methyl-2-butenyl 4-diphosphate <=> Isopentenyl diphosphate. 1-Hydroxy-2-methyl-2-butenyl 4-diphosphate + 2 Reduced ferredoxin + 2 H+ <=> Isopentenyl diphosphate + 2 Oxidized ferredoxin + H2O (R05884, EC 1.17.7.4). Catalysed by 4-hydroxy-3-methylbut-2-en-1-yl diphosphate reductase: TGRD_661.
(8) Isopentenyl diphosphate <=> Dimethylallyl diphosphate. Reaction R01123.

## Pantothenate biosynthesis, valine/L-aspartate => pantothenate (module M00119, partly present)
(1) L-Valine <=> 3-Methyl-2-oxobutanoic acid. Reaction R01214 (TGRD_635, TGRD_646), as in step 5 of module M00019.
(2) 3-Methyl-2-oxobutanoic acid <=> 2-Dehydropantoate. 5,10-Methylenetetrahydrofolate + 3-Methyl-2-oxobutanoic acid + H2O <=> Tetrahydrofolate + 2-Dehydropantoate (R01226, EC 2.1.2.11). Catalysed by 3-methyl-2-oxobutanoate hydroxymethyltransferase: TGRD_196, TGRD_197.
(3) 2-Dehydropantoate <=> (R)-Pantoate. Reaction R02472.
(4) New starting compound: L-Aspartate <=> beta-Alanine. L-Aspartate <=> beta-Alanine + CO2 (R00489, EC 4.1.1.11). Catalysed by aspartate 1-decarboxylase: TGRD_499, TGRD_509.
(5) (R)-Pantoate + beta-Alanine <=> Pantothenate. ATP + (R)-Pantoate + beta-Alanine <=> AMP + Diphosphate + Pantothenate (R02473, EC 6.3.2.1). Catalysed by pantoate--beta-alanine ligase: TGRD_197, TGRD_198.

## Ornithine-ammonia cycle (module M00978, partly present)
(1) Ammonia <=> L-Glutamine. Reaction R00253.
(2) L-Glutamine <=> Carbamoyl phosphate. 2 ATP + L-Glutamine + HCO3- + H2O <=> 2 ADP + Orthophosphate + L-Glutamate + Carbamoyl phosphate (R00575, EC 6.3.5.5). Catalysed by carbamoyl-phosphate synthase large subunit: TGRD_164, TGRD_165; carbamoyl-phosphate synthase small subunit: TGRD_162, TGRD_163.
(3) Carbamoyl phosphate <=> L-Citrulline. Carbamoyl phosphate + L-Ornithine <=> Orthophosphate + L-Citrulline (R01398, EC 2.1.3.3). Catalysed by ornithine carbamoyltransferase: TGRD_137, TGRD_139.
(4) L-Citrulline <=> N-(L-Arginino)succinate. ATP + L-Citrulline + L-Aspartate <=> AMP + Diphosphate + N-(L-Arginino)succinate (R01954, EC 6.3.4.5). Catalysed by argininosuccinate synthase: TGRD_552, TGRD_562.
(5) N-(L-Arginino)succinate <=> L-Arginine. N-(L-Arginino)succinate <=> Fumarate + L-Arginine (R01086, EC 4.3.2.1). Catalysed by argininosuccinate lyase: TGRD_633, TGRD_644.
(6) L-Arginine <=> CO2 + Ammonia. Reaction R13308.

## C10-C20 isoprenoid biosynthesis, bacteria (module M00364, partly present)
(1) Dimethylallyl diphosphate + Isopentenyl diphosphate <=> Geranyl diphosphate. Dimethylallyl diphosphate + Isopentenyl diphosphate <=> Diphosphate + Geranyl diphosphate (R01658, EC 2.5.1.1). Catalysed by geranylgeranyl diphosphate synthase, type II: TGRD_322, TGRD_325.
(2) Geranyl diphosphate + Isopentenyl diphosphate <=> trans,trans-Farnesyl diphosphate. Geranyl diphosphate + Isopentenyl diphosphate <=> Diphosphate + trans,trans-Farnesyl diphosphate (R02003, EC 2.5.1.10). Catalysed by geranylgeranyl diphosphate synthase, type II: TGRD_322, TGRD_325.
(3) trans,trans-Farnesyl diphosphate + Isopentenyl diphosphate <=> Geranylgeranyl diphosphate. trans,trans-Farnesyl diphosphate + Isopentenyl diphosphate <=> Diphosphate + Geranylgeranyl diphosphate (R02061, EC 2.5.1.29). Catalysed by geranylgeranyl diphosphate synthase, type II: TGRD_322, TGRD_325.

## Further reactions
* Glycine <=> L-Serine. 5,10-Methylenetetrahydrofolate + Glycine + H2O <=> Tetrahydrofolate + L-Serine (R00945, EC 2.1.2.1). Catalysed by glycine hydroxymethyltransferase: TGRD_659, TGRD_669.
